Methane metabolism in Methanococcus maripaludis (strain S2 / LL)
Subsystem of Path2Models BMID000000141286, a genome-scale metabolic model of Methanococcus maripaludis (strain S2 / LL). It holds 45 reactions and 158 genes.
The model assigns no subsystems; reactions are grouped by the KEGG pathway of their KEGG reaction, so a group may be only a fragment of its pathway. Arrows are two-way because the pipeline did not curate directions.

- D-fructofuranose 1,6-bisphosphate(4-) ⇌ D-glyceraldehyde 3-phosphate + glycerone phosphate in the intracellular. D-fructose-1,6-bisphosphate D-glyceraldehyde-3-phosphate-lyase (glycerone-phosphate-forming) (EC 4.1.2.13), encoded by MMP_RS01575 [MMP0293] or fbp [MMP0317] or MMP_RS03595 [MMP0686] or MetaCyc_GJ77_315_MONOMER or MetaCyc_GJ77_714_MONOMER.
- H2O + D-fructofuranose 1,6-bisphosphate(4-) ⇌ beta-D-fructofuranose 6-phosphate(2-) + phosphate in the intracellular. D-Fructose-1,6-bisphosphate 1-phosphohydrolase (EC 3.1.3.11), encoded by fbp [MMP0317] or pfkC [MMP1296].
- beta-D-fructofuranose 6-phosphate(2-) ⇌ D-arabino-hex-3-ulose 6-phosphate(2-) in the intracellular. D-arabino-hex-3-ulose-6-phosphate isomerase (EC 5.3.1.27), encoded by MMP_RS06530 [MMP1270].
- D-ribulose 5-phosphate(2-) + formaldehyde ⇌ D-arabino-hex-3-ulose 6-phosphate(2-) in the intracellular. D-arabino-hex-3-ulose-6-phosphate formaldehyde-lyase (D-ribulose-5-phosphate-forming) (EC 4.1.2.-, 4.1.2.43), encoded by MMP_RS06530 [MMP1270] or MetaCyc_GJ77_1301_MONOMER.
- H(+) + D-fructofuranose 1,6-bisphosphate(4-) + ADP ⇌ ATP + beta-D-fructofuranose 6-phosphate(2-) in the intracellular. ATP:D-fructose-6-phosphate 1-phosphotransferase (EC 2.7.1.11), encoded by fbp [MMP0317] or pfkC [MMP1296].
- H2O + O-phospho-L-serine ⇌ L-serine + phosphate in the intracellular. O-phospho-L-serine phosphohydrolase (EC 3.1.3.2, 3.1.3.26, 3.1.3.3, 3.1.3.8), encoded by serB [MMP0541] or MetaCyc_GJ77_569_MONOMER.
- H(+) + reduced coenzyme F420 ⇌ H(+) + coenzyme gamma-F420-2(4-) + H2 in the intracellular. Hydrogen:Coenzyme F420 oxidoreductase (EC 1.12.98.1), encoded by MMP_RS00475 [MMP0083] or frhB [MMP0817] or frhG [MMP0818] or frhD [MMP0819] or frhA [MMP0820] or frhD [MMP1337] or frhA [MMP1382] or frhD [MMP1383] or frhG [MMP1384] or frhB [MMP1385] or MetaCyc_GJ77_96_MONOMER or MetaCyc_GJ77_847_MONOMER or MetaCyc_GJ77_848_MONOMER or MetaCyc_GJ77_849_MONOMER or MetaCyc_GJ77_850_MONOMER or MetaCyc_GJ77_1419_MONOMER or MetaCyc_GJ77_1420_MONOMER or MetaCyc_GJ77_1421_MONOMER or MetaCyc_GJ77_1422_MONOMER.
- H(+) + reduced coenzyme F420 + 5,10-(methanylylidene)tetrahydromethanopterin(2-) ⇌ 2 H(+) + coenzyme gamma-F420-2(4-) + 5,10-methylenetetrahydromethanopterin(3-) in the intracellular. 5,10-Methylenetetrahydromethanopterin:coenzyme-F420 oxidoreductase (EC 1.12.98.2, 1.5.99.9), encoded by MMP_RS01985 [MMP0372] or MMP_RS08835 [MMP1716] or hmd [MMP0127].
- H(+) + reduced coenzyme F420 + 5,10-methylenetetrahydromethanopterin(3-) ⇌ H(+) + 5-methyl-5,6,7,8-tetrahydromethanopterin + coenzyme gamma-F420-2(4-) in the intracellular. 5,10-Methylenetetrahydromethanopterin:coenzyme-F420 oxidoreductase (EC 1.5.99.11), encoded by mer [MMP0058].
- H(+) + acetyl-CoA(4-) + 5,6,7,8-tetrahydromethanopterin(3-) ⇌ CoA + 5-methyl-5,6,7,8-tetrahydromethanopterin + carbon monoxide(1+) in the intracellular. carbon monoxide dehydrogenase/acetyl-CoA synthase (CODH/ACS) (EC 1.2.7.4, 1.2.99.2, 2.1.1.245, 2.3.1.-, 2.3.1.169), encoded by acsC [MMP0980] or cdhD [MMP0981] or cdhC [MMP0983] or cdhB [MMP0984] or cdhA [MMP0985] or MMP_RS07720 [MMP1502] or MMP_RS07725 [MMP1503].
- 5,6,7,8-tetrahydromethanopterin(3-) + methyl-CoM(1-) ⇌ 5-methyl-5,6,7,8-tetrahydromethanopterin + coenzyme M in the intracellular. 5-Methyl-5,6,7,8-tetrahydromethanopterin:2-mercaptoethanesulfonate 2-methyltransferas (EC 2.1.1.86), encoded by mtrE [MMP1560] or mtrD [MMP1561] or mtrC [MMP1562] or MMP_RS08045 [MMP1563] or mtrA [MMP1564] or mtrA [MMP1565] or mtrG [MMP1566] or mtrH [MMP1567] or MetaCyc_GJ77_1602_MONOMER or MetaCyc_GJ77_1603_MONOMER or MetaCyc_GJ77_1604_MONOMER or MetaCyc_GJ77_1605_MONOMER or MetaCyc_GJ77_1606_MONOMER or MetaCyc_GJ77_1607_MONOMER or MetaCyc_GJ77_1608_MONOMER or MetaCyc_GJ77_1609_MONOMER.
- methanophenazine + coenzyme M + Coenzyme B ⇌ CoM-S-S-CoB(4-) + dihydromethanophenazine in the intracellular. Coenzyme B:coenzyme M:methanophenazine oxidoreductase (EC 1.8.98.1), encoded by MMP_RS04295 [MMP0825] or hdrB [MMP1053] or hdrC [MMP1054] or hdrC [MMP1154] or hdrB [MMP1155] or MMP_RS08740 [MMP1697].
- methyl-CoM(1-) + Coenzyme B ⇌ CoM-S-S-CoB(4-) + methane in the intracellular. 2-(Methylthio)ethanesulfonate:N-(7-thioheptanoyl)-3-O-phosphothreonine S-(2-sulfoethyl)thiotransferase (EC 2.8.4.1), encoded by atwA [MMP0620] or mcrB [MMP1555] or mcrD [MMP1556] or mcrC [MMP1557] or mcrG [MMP1558] or mcrA [MMP1559] or MMP_RS08375 [MMP1630].
- methyl-CoM(1-) + dimethylaminium ⇌ trimethylamine + coenzyme M in the intracellular. Trimethylamine methyltransferase (EC 2.1.1.247, 2.1.1.250), encoded by MMP_RS04325 [MMP0831].
- NH4(+) + methyl-CoM(1-) ⇌ methylammonium + coenzyme M in the intracellular. monomethylamine:5-hydroxybenzimidazolylcobamide Co-methyltransferase (EC 2.1.1.247, 2.1.1.248), encoded by MMP_RS04325 [MMP0831].
- coenzyme M + dimethylaminium ⇌ methylammonium + methyl-CoM(1-) in the intracellular. dimethylamine:5-hydroxybenzimidazolylcobamide Co-methyltransferase (EC 2.1.1.247, 2.1.1.249), encoded by MMP_RS04325 [MMP0831] or MMP_RS05940 [MMP1151].
- CO(2) + reduced ferredoxin ⇌ oxidized ferredoxin + H2O + carbon monoxide(1+) in the intracellular. carbon-monoxide,water:ferredoxin oxidoreductase (EC 1.2.7.4), encoded by MMP_RS07720 [MMP1502] or MMP_RS07725 [MMP1503] or cdhB [MMP0984] or cdhA [MMP0985].
- H(+) + CO(2) + reduced ferredoxin + acetyl-CoA(4-) ⇌ CoA + oxidized ferredoxin + pyruvate in the intracellular. pyruvate:ferredoxin 2-oxidoreductase (CoA-acetylating) (EC 1.2.7.-, 1.2.7.1), encoded by porB [MMP1504] or porA [MMP1505] or porD [MMP1506] or MMP_RS07745 [MMP1507] or MMP_RS06875 [MMP1332] or MetaCyc_GJ77_1543_MONOMER or MetaCyc_GJ77_1544_MONOMER or MetaCyc_GJ77_1545_MONOMER or MetaCyc_GJ77_1546_MONOMER.
- H2O + pyruvate + ATP ⇌ 2 H(+) + AMP + phosphoenolpyruvate + phosphate in the intracellular. ATP:pyruvate,water phosphotransferase (EC 2.7.9.2), encoded by ppsA [MMP1094] or pyk [MMP1605] or MetaCyc_GJ77_1125_MONOMER.
- H2O + phosphoenolpyruvate ⇌ 2-phospho-D-glycerate in the intracellular. 2-phospho-D-glycerate hydro-lyase (phosphoenolpyruvate-forming) (EC 4.2.1.11), encoded by eno [MMP0396] or MetaCyc_GJ77_1365_MONOMER or MetaCyc_GJ77_423_MONOMER.
- 3-phospho-D-glycerate ⇌ 2-phospho-D-glycerate in the intracellular. 2-Phospho-D-glycerate 2,3-phosphomutase (EC 5.4.2.1, 5.4.2.4), encoded by MMP_RS00660 [MMP0112] or MMP_RS07405 [MMP1439] or MetaCyc_GJ77_133_MONOMER or MetaCyc_GJ77_626_MONOMER or MetaCyc_GJ77_1476_MONOMER.
- H(+) + 2-phospho-D-glycerate + ADP ⇌ D-glycerate + ATP in the intracellular. ATP:(R)-glycerate 2-phosphotransferase (EC 2.7.1.165, 2.7.1.31), encoded by MetaCyc_GJ77_1468_MONOMER.
- H(+) + NADH(2-) + 3-hydroxypyruvate ⇌ D-glycerate + NAD(+) in the intracellular. D-Glycerate:NAD+ 2-oxidoreductase (EC 1.1.1.26, 1.1.1.29, 1.1.1.79, 1.1.1.81), encoded by MMP_RS04525 [MMP0870] or MetaCyc_GJ77_900_MONOMER.
- H(+) + NADH(2-) + oxaloacetate ⇌ NAD(+) + (S)-malate in the intracellular. (S)-malate:NAD+ oxidoreductase (EC 1.1.1.299, 1.1.1.37, 1.1.1.38), encoded by MMP_RS03390 [MMP0645] or MetaCyc_GJ77_673_MONOMER.
- H(+) + NADH(2-) + 3-phospho-hydroxypyruvate ⇌ 3-phospho-D-glycerate + NAD(+) in the intracellular. 3-Phospho-D-glycerate:NAD+ 2-oxidoreductase (EC 1.1.1.95), encoded by serA [MMP1588] or MetaCyc_GJ77_1630_MONOMER.
- H(+) + NADH(2-) + 3-sulfonatopyruvate(2-) ⇌ (R)-3-sulfolactate + NAD(+) in the intracellular. (R)-2-hydroxyacid:NAD+ oxidoreductase (EC 1.1.1.-, 1.1.1.272, 1.1.1.337), encoded by comC [MMP1133] or MetaCyc_GJ77_1164_MONOMER.
- (2R)-2-O-phosphonato-3-sulfonatolactate(4-) + H2O ⇌ (R)-3-sulfolactate + phosphate in the intracellular. (R)-2-phospho-3-sulfolactate phosphohydrolase (EC 3.1.3.71), encoded by comB [MMP0161] or MetaCyc_GJ77_182_MONOMER.
- formate + NAD(+) ⇌ NADH(2-) + CO(2) in the intracellular. Formate:NAD+ oxidoreductase (EC 1.2.1.2), encoded by MMP_RS00795 [MMP0138] or MMP_RS00800 [MMP0139] or MMP_RS06680 [MMP1297] or MMP_RS06685 [MMP1298] or MetaCyc_GJ77_159_MONOMER or MetaCyc_GJ77_160_MONOMER or MetaCyc_GJ77_1331_MONOMER or MetaCyc_GJ77_1332_MONOMER.
- H(+) + 3-sulfonatopyruvate(2-) ⇌ CO(2) + sulfoacetaldehyde in the intracellular. sulfopyruvate carboxy-lyase (EC 4.1.1.79), encoded by comD [MMP0411] or comE [MMP1689] or MetaCyc_GJ77_438_MONOMER or MetaCyc_GJ77_1738_MONOMER.
- 4 H(+) + methanofuranate(4-) + CO(2) + AH2 ⇌ N-formylmethanofuran(5-) + H2O + an oxidized electron acceptor in the intracellular. Formylmethanofuran:(acceptor) oxidoreductase (EC 1.2.99.5), encoded by MMP_RS00400 [MMP0070] or MMP_RS01110 [MMP0200] or MMP_RS02690 [MMP0508] or MMP_RS02695 [MMP0509] or MMP_RS02700 [MMP0510] or MMP_RS02705 [MMP0511] or MMP_RS02710 [MMP0512] or MMP_RS05000 [MMP0965] or MMP_RS06400 [MMP1244] or fwdF [MMP1245] or MMP_RS06410 [MMP1246] or fwdD [MMP1247] or fwdA [MMP1248] or fwdC [MMP1249] or MMP_RS08715 [MMP1691] or MetaCyc_GJ77_222_MONOMER or MetaCyc_GJ77_536_MONOMER or MetaCyc_GJ77_537_MONOMER or MetaCyc_GJ77_538_MONOMER or MetaCyc_GJ77_539_MONOMER or MetaCyc_GJ77_540_MONOMER or MetaCyc_GJ77_1275_MONOMER or MetaCyc_GJ77_1276_MONOMER or MetaCyc_GJ77_1277_MONOMER or MetaCyc_GJ77_1278_MONOMER or MetaCyc_GJ77_1279_MONOMER or MetaCyc_GJ77_1280_MONOMER or MetaCyc_GJ77_1740_MONOMER.
- H(+) + N-formylmethanofuran(5-) + 5,6,7,8-tetrahydromethanopterin(3-) ⇌ methanofuranate(4-) + N(5)-formyl-5,6,7,8-tetrahydromethanopterin(3-) in the intracellular. Formylmethanofuran:5,6,7,8-tetrahydromethanopterin 5-formyltransferase (EC 2.3.1.101), encoded by fhcD [MMP1609] or MetaCyc_GJ77_1651_MONOMER.
- N-formylmethanofuran(5-) + H2O ⇌ methanofuranate(4-) + formate in the intracellular. R08060 (EC 1.2.99.5), encoded by MMP_RS00400 [MMP0070] or MMP_RS01110 [MMP0200] or MMP_RS02690 [MMP0508] or MMP_RS02695 [MMP0509] or MMP_RS02700 [MMP0510] or MMP_RS02705 [MMP0511] or MMP_RS02710 [MMP0512] or MMP_RS05000 [MMP0965] or MMP_RS06400 [MMP1244] or fwdF [MMP1245] or MMP_RS06410 [MMP1246] or fwdD [MMP1247] or fwdA [MMP1248] or fwdC [MMP1249] or MMP_RS08715 [MMP1691].
- formate + NADP(+) ⇌ CO(2) + NADPH in the intracellular. formate:NADP+ oxidoreductase (EC 1.2.1.2, 1.2.1.43), encoded by MMP_RS00795 [MMP0138] or MMP_RS00800 [MMP0139] or MMP_RS06680 [MMP1297] or MMP_RS06685 [MMP1298].
- H2O + 5,10-(methanylylidene)tetrahydromethanopterin(2-) ⇌ H(+) + N(5)-formyl-5,6,7,8-tetrahydromethanopterin(3-) in the intracellular. 5,10-Methenyltetrahydromethanopterin 10-hydrolase (decyclizing) (EC 3.5.4.27), encoded by mch [MMP1191] or MetaCyc_GJ77_1222_MONOMER.
- (2R)-2-O-phosphonato-3-sulfonatolactate(4-) ⇌ phosphoenolpyruvate + HSO(3)(-) in the intracellular. (2R)-O-phospho-3-sulfolactate sulfo-lyase (EC 4.4.1.19), encoded by comA [MMP0273] or MetaCyc_GJ77_295_MONOMER.
- H(+) + coenzyme F420-1(3-) + GTP + L-glutamate ⇌ H(+) + GDP(2-) + coenzyme gamma-F420-2(4-) + phosphate in the intracellular. L-glutamate:coenzyme F420-1 ligase (GDP-forming) (EC 6.3.2.34), encoded by MMP_RS04860 [MMP0937].
- H(+) + ADP + coenzyme alpha-F420-3(5-) + phosphate ⇌ ATP + coenzyme gamma-F420-2(4-) + L-glutamate in the intracellular. L-glutamate:coenzyme gamma-F420-2 (ADP-forming) (EC 6.3.2.32), encoded by cofF [MMP0170].
- H(+) + F420-0(2-) + GTP + L-glutamate ⇌ H(+) + coenzyme F420-1(3-) + GDP(2-) + phosphate in the intracellular. L-glutamate:coenzyme F420-0 ligase (GDP-forming) (EC 6.3.2.31), encoded by MMP_RS04860 [MMP0937].
- 2-oxoglutarate + O-phospho-L-serine ⇌ 3-phospho-hydroxypyruvate + L-glutamate in the intracellular. 3-Phosphoserine:2-oxoglutarate aminotransferase (EC 2.6.1.52), no gene assigned.
- NADPH + 5,10-(methanylylidene)tetrahydromethanopterin(2-) ⇌ NADP(+) + 5,10-methylenetetrahydromethanopterin(3-) in the intracellular. R08059 (EC 1.5.1.-), encoded by hmd [MMP0127] or MMP_RS01985 [MMP0372] or MMP_RS08835 [MMP1716].
- H(+) + 5,10-methylenetetrahydromethanopterin(3-) ⇌ 5,10-(methanylylidene)tetrahydromethanopterin(2-) + H2 in the intracellular. hydrogen:N5,N10-methenyltetraydromethanopterin oxidoreductase (EC 1.12.98.2, 1.5.99.9), encoded by MetaCyc_GJ77_148_MONOMER or MetaCyc_GJ77_1766_MONOMER.
- H(+) + GMP(3-) + F420-0(2-) ⇌ 7,8-didemethyl-8-hydroxy-5-deazariboflavin + L-lactyl-2-diphospho-5'-guanosine in the intracellular. (2S)-lactyl-2-diphospho-5'-guanosine:7,8-didemethyl-8-hydroxy-5-deazariboflavin lactylphosphotransferase (EC 2.7.8.28), encoded by cofD [MMP0404] or MetaCyc_GJ77_431_MONOMER.
- 3 H(+) + NH4(+) + 7,8-didemethyl-8-hydroxy-5-deazariboflavin + oxalate(2-) + 2 5'-deoxyadenosine + 2 L-methionine zwitterion ⇌ H(+) + 3-(4-hydroxyphenyl)pyruvate + 2 S-adenosyl-L-methionine + H2O + 5-amino-6-(D-ribitylamino)uracil in the intracellular. 4-hydroxyphenylpyruvate:5-amino-6-(D-ribitylamino)uracil 4-hydroxybenzyltransferase (EC 2.5.1.77), encoded by cofH [MMP0056] or cofG [MMP0876] or MetaCyc_GJ77_67_MONOMER or MetaCyc_GJ77_68_MONOMER or MetaCyc_GJ77_906_MONOMER.
- H(+) + (2S)-2-phospholactate + GTP ⇌ diphosphate(3-) + L-lactyl-2-diphospho-5'-guanosine in the intracellular. GTP:2-phospho-L-lactate guanylyltransferase (EC 2.7.7.68), encoded by cofC [MMP0117] or MetaCyc_GJ77_138_MONOMER.
- diphosphate(3-) + AMP + acetyl-CoA(4-) ⇌ CoA + acetate + ATP in the intracellular. Acetate:CoA ligase (AMP-forming) (EC 6.2.1.1), encoded by acs [MMP0148] or MMP_RS06550 [MMP1274] or MMP_RS01370 [MMP0253] or MetaCyc_GJ77_169_MONOMER or MetaCyc_GJ77_1305_MONOMER.